Organism: Homo sapiens
Category: Metabolite Pathway / Metabolic

Summary
A triglyceride (TG, triacylglycerol, TAG, or triacylglyceride) is an ester derived from glycerol and three fatty acids. Triglycerides are the main constituents of body fat in humans and other animals, as well as vegetable fat. They are also present in the blood to enable the bidirectional transference of adipose fat and blood glucose from the liver, and are a major component of human skin oils. (Wikipedia) De novo biosynthesis of triglycerides is also known as the phosphatidic acid pathway, and it is mainly associated with the liver and adipose tissue. All membrane-localized enzymes are coloured dark green in the image. First, dihydroxyacetone phosphate (or glycerone phosphate) from glycolysis is used by the cytosolic enzyme glycerol-3-phosphate dehydrogenase [NAD(+)] to synthesize sn-glycerol 3-phosphate. Second, the mitochondrial outer membrane enzyme glycerol-3-phosphate acyltransferase esterifies an acyl-group to the sn-1 position of sn-glycerol 3-phosphate to form 1-acyl-sn-glycerol 3-phosphate (lysophosphatidic acid or LPA). The next three steps are localized to the endoplasmic reticulum membrane. The enzyme 1-acyl-sn-glycerol-3-phosphate acyltransferase converts LPA into phosphatidic acid (1,2-diacyl-sn-glycerol 3-phosphate) by esterifying an acyl-group to the sn-2 position of the glycerol backbone. Next, magnesium-dependent phosphatidate phosphatase catalyzes the conversion of phosphatidic acid into diacylglycerol. Last, the enzyme diacylglycerol O-acyltransferase synthesizes triacylglycerol from diacylglycerol and a fatty acyl-CoA.

Proteins
Glycerol-3-phosphate acyltransferase 1, mitochondrial (GPAM, Q9HCL2); Glycerol-3-phosphate dehydrogenase [NAD(+)], cytoplasmic (GPD1, P21695); 1-acyl-sn-glycerol-3-phosphate acyltransferase alpha (AGPAT1, Q99943); Diacylglycerol O-acyltransferase 1 (DGAT1, O75907); Phosphatidate phosphatase LPIN1 (LPIN1, Q14693)

Metabolites
Coenzyme A; DG(18:1(11Z)/22:1(13Z)/0:0); Dihydroxyacetone phosphate; Eicosatetraenoyl-CoA; Erucoyl-CoA; Glycerol 3-phosphate; Hydrogen Ion; LPA(18:1(11Z)/0:0); NAD; NADH; PA(18:1(11Z)/22:1(13Z)); Phosphate; TG(18:1(11Z)/22:1(13Z)/20:4(8Z,11Z,14Z,17Z)); Water; cis-Vaccenoyl-CoA

Reactions and transport
1. NADH + Dihydroxyacetone phosphate + Hydrogen Ion => NAD + Glycerol 3-phosphate; catalyst: Glycerol-3-phosphate dehydrogenase [NAD(+)], cytoplasmic (GPD1)
2. Glycerol 3-phosphate + cis-Vaccenoyl-CoA => Coenzyme A + LPA(18:1(11Z)/0:0); catalyst: Glycerol-3-phosphate acyltransferase 1, mitochondrial (GPAM)
3. LPA(18:1(11Z)/0:0) + Erucoyl-CoA => Coenzyme A + PA(18:1(11Z)/22:1(13Z)); catalyst: 1-acyl-sn-glycerol-3-phosphate acyltransferase alpha (AGPAT1)
4. Water + PA(18:1(11Z)/22:1(13Z)) => DG(18:1(11Z)/22:1(13Z)/0:0) + Phosphate; catalyst: Phosphatidate phosphatase LPIN1 (LPIN1)
5. DG(18:1(11Z)/22:1(13Z)/0:0) + Eicosatetraenoyl-CoA => Coenzyme A + TG(18:1(11Z)/22:1(13Z)/20:4(8Z,11Z,14Z,17Z)); catalyst: Diacylglycerol O-acyltransferase 1 (DGAT1)

Linked pathways
Glycolysis via Dihydroxyacetone phosphate

References
PMID 18238778, PMID 21873652, PMID 16214399, PMID 8944226, PMID 24549054, PMID 7772607, PMID 14702039, PMID 17974005

Pathway: De Novo Triacylglycerol Biosynthesis TG(18:1(11Z)/22:1(13Z)/20:4(8Z,11Z,14Z,17Z)) (SMP0021899, PW022774)